BF (cumbof/muODE): pyrimidine deoxyribonucleotide phosphorylation
Organism: an organism or community that the file does not name
20 reactions and 4 genes.

reaction | equation | compartment | EC | gene rule | PMID
rxn00107_c0: ATP:2'-deoxy-5-hydroxymethylcytidine-5'-diphosphate phosphotransferase | ATP + 2'-Deoxy-5-hydroxymethylcytidine-5'-diphosphate <=> ADP + 2'-Deoxy-5-hydroxymethylcytidine-5'-triphosphate | cytosol | 2.7.4.6 | CR626927_1_3670 | -
rxn00108_c0: ATP:5-hydroxymethyldeoxycytidylate phosphotransferase | ADP + 2'-Deoxy-5-hydroxymethylcytidine-5'-diphosphate <=> H+ + ATP + 5-Hydroxymethyldeoxycytidylate | cytosol | 2.7.4.12, 2.7.4.13, 2.7.4.9 | - | -
rxn00117_c0: ATP:UDP phosphotransferase | ATP + UDP <=> ADP + UTP | cytosol | 2.7.4.6 | CR626927_1_3670 | -
rxn00119_c0: ATP:UMP phosphotransferase | H+ + ATP + UMP <=> ADP + UDP | cytosol | 2.7.4.22, 2.7.4.14 | CR626927_1_3475 or CR626927_1_595 | -
rxn00237_c0: ATP:GDP phosphotransferase | ATP + GDP <=> ADP + GTP | cytosol | 2.7.4.6 | CR626927_1_3670 | -
rxn00238_c0: ATP:nucleoside-diphosphate phosphotransferase | ATP + NDP <=> ADP + NTP | cytosol | 2.7.4.6 | CR626927_1_3670 | -
rxn00364_c0: ATP:CMP phosphotransferase | H+ + ATP + CMP => ADP + CDP | cytosol | 2.7.4.22, 2.7.4.14 | CR626927_1_3475 or CR626927_1_595 | -
rxn00409_c0: ATP:CDP phosphotransferase | ATP + CDP <=> ADP + CTP | cytosol | 2.7.4.6 | CR626927_1_3670 | -
rxn00515_c0: ATP:IDP phosphotransferase | ATP + IDP <=> ADP + ITP | cytosol | 2.7.4.6 | CR626927_1_3670 | -
rxn00839_c0: ATP:dADP phosphotransferase | ATP + dADP <=> ADP + dATP | cytosol | 2.7.4.6 | CR626927_1_3670 | -
rxn01219_c0: ATP:dCMP phosphotransferase | H+ + ATP + dCMP <=> ADP + dCDP | cytosol | 2.7.4.22, 2.7.4.14 | CR626927_1_3475 or CR626927_1_595 | -
rxn01673_c0: ATP:dCDP phosphotransferase | ATP + dCDP <=> ADP + dCTP | cytosol | 2.7.4.6 | CR626927_1_3670 | -
rxn01509_c0: ATP:(d)GMP phosphotransferase | H+ + ATP + dGMP <=> ADP + dGDP | cytosol | 2.7.4.8 | CR626927_1_3436 | -
rxn01353_c0: ATP:dGDP phosphotransferase | ATP + dGDP <=> ADP + dGTP | cytosol | 2.7.4.6 | CR626927_1_3670 | -
rxn01513_c0: ATP:dTMP phosphotransferase | H+ + ATP + dTMP <=> ADP + dTDP | cytosol | 2.7.4.12, 2.7.4.13, 2.7.4.9 | - | -
rxn01512_c0: ATP:dTDP phosphotransferase | ATP + dTDP <=> ADP + TTP | cytosol | 2.7.4.6 | CR626927_1_3670 | -
rxn01517_c0: ATP:dUMP phosphotransferase | H+ + ATP + dUMP <=> ADP + dUDP | cytosol | 2.7.4.12, 2.7.4.13, 2.7.4.9 | - | -
rxn01678_c0: ATP:dUDP phosphotransferase | ATP + dUDP <=> ADP + dUTP | cytosol | 2.7.4.6 | CR626927_1_3670 | -
rxn02517_c0: ATP:dIDP phosphotransferase | ATP + dIDP <=> ADP + dITP | cytosol | 2.7.4.6 | CR626927_1_3670 | -
rxn06630_c0: ATP:deoxynucleoside-phosphate phosphotransferase | ATP + Deoxynucleoside phosphate <=> ADP + Deoxynucleoside diphosphate | cytosol | 2.7.4.25, 2.7.4.14, 2.7.4.13 | - | -